Carbon fixation in photosynthetic organisms - Verrucomicrobia bacterium IMCC26134
KEGG pathway vba00710
Organism: Verrucomicrobia bacterium IMCC26134 (Prokaryotes > Bacteria > Verrucomicrobiota > unclassified Verrucomicrobia)
Derived from the reference map by orthology, which does not show that the pathway is active here.
Class: Metabolism > Energy metabolism

CAM (Crassulacean acid metabolism), dark (module M00168, complete in this genome)
1) Phosphoenolpyruvate + CO2 => Oxaloacetate. Orthophosphate + Oxaloacetate <=> H2O + Phosphoenolpyruvate + CO2 (R00345, EC 4.1.1.31). Catalysed by phosphoenolpyruvate carboxylase: IMCC26134_06665.
2) Oxaloacetate => (S)-Malate. (S)-Malate + NAD+ <=> Oxaloacetate + NADH + H+ (R00342, EC 1.1.1.37). Catalysed by malate dehydrogenase: IMCC26134_13635.

CAM (Crassulacean acid metabolism), light (module M00169, complete in this genome)
1) (S)-Malate <=> Pyruvate + CO2. (S)-Malate + NADP+ <=> Pyruvate + CO2 + NADPH + H+ (R00216, EC 1.1.1.40). Catalysed by malate dehydrogenase (oxaloacetate-decarboxylating)(NADP+): IMCC26134_09050.
2) Pyruvate => Phosphoenolpyruvate. ATP + Pyruvate + Orthophosphate <=> AMP + Phosphoenolpyruvate + Diphosphate (R00206, EC 2.7.9.1). Catalysed by pyruvate, orthophosphate dikinase: IMCC26134_10825.

Reductive pentose phosphate cycle (Calvin cycle) (module M00165, partly present)
1) CO2 + D-Ribulose 1,5-bisphosphate => 3-Phospho-D-glycerate. Reaction R00024. No gene is listed for this step.
2) 3-Phospho-D-glycerate => 3-Phospho-D-glyceroyl phosphate. ATP + 3-Phospho-D-glycerate <=> ADP + 3-Phospho-D-glyceroyl phosphate (R01512, EC 2.7.2.3). Catalysed by phosphoglycerate kinase: pgk (IMCC26134_06405).
3) 3-Phospho-D-glyceroyl phosphate => D-Glyceraldehyde 3-phosphate. D-Glyceraldehyde 3-phosphate + Orthophosphate + NAD+ <=> 3-Phospho-D-glyceroyl phosphate + NADH + H+ (R01061, EC 1.2.1.12). Catalysed by glyceraldehyde 3-phosphate dehydrogenase (phosphorylating): IMCC26134_06400.
4) D-Glyceraldehyde 3-phosphate <=> Glycerone phosphate (R01015, EC 5.3.1.1). Catalysed by triosephosphate isomerase (TIM): tpiA (IMCC26134_06410).
5) D-Glyceraldehyde 3-phosphate + Glycerone phosphate => D-Fructose 1,6-bisphosphate. D-Fructose 1,6-bisphosphate <=> Glycerone phosphate + D-Glyceraldehyde 3-phosphate (R01068, EC 4.1.2.13). Catalysed by fructose-bisphosphate aldolase, class II: IMCC26134_08830.
6) D-Fructose 1,6-bisphosphate => D-Fructose 6-phosphate. Reaction R00762. No gene is listed for this step.
7) D-Fructose 6-phosphate + D-Glyceraldehyde 3-phosphate <=> D-Erythrose 4-phosphate + D-Xylulose 5-phosphate (R01067, EC 2.2.1.1). Catalysed by transketolase: IMCC26134_01975, IMCC26134_01980, IMCC26134_03910.
8) D-Erythrose 4-phosphate + Glycerone phosphate => Sedoheptulose 1,7-bisphosphate. Sedoheptulose 1,7-bisphosphate <=> Glycerone phosphate + D-Erythrose 4-phosphate (R01829, EC 4.1.2.13). Catalysed by fructose-bisphosphate aldolase, class II: IMCC26134_08830.
9) From the product of step 7: D-Erythrose 4-phosphate + D-Fructose 6-phosphate => Sedoheptulose 7-phosphate + D-Glyceraldehyde 3-phosphate. Sedoheptulose 7-phosphate + D-Glyceraldehyde 3-phosphate <=> D-Erythrose 4-phosphate + D-Fructose 6-phosphate (R08575, EC 2.2.1.2). Catalysed by transaldolase: IMCC26134_01415.
10) From the product of step 8: Sedoheptulose 1,7-bisphosphate => Sedoheptulose 7-phosphate. Reaction R01845. No gene is listed for this step.
11) Sedoheptulose 7-phosphate + D-Glyceraldehyde 3-phosphate <=> D-Ribose 5-phosphate + D-Xylulose 5-phosphate (R01641, EC 2.2.1.1). Catalysed by transketolase: IMCC26134_01975, IMCC26134_01980, IMCC26134_03910.
12) D-Ribose 5-phosphate <=> D-Ribulose 5-phosphate (R01056, EC 5.3.1.6). Catalysed by ribose 5-phosphate isomerase B: IMCC26134_03430.
13) From the product of step 11: D-Xylulose 5-phosphate => D-Ribulose 5-phosphate. D-Ribulose 5-phosphate <=> D-Xylulose 5-phosphate (R01529, EC 5.1.3.1). Catalysed by ribulose-phosphate 3-epimerase: IMCC26134_05630.
14) D-Ribulose 5-phosphate => D-Ribulose 1,5-bisphosphate. Reaction R01523. No gene is listed for this step.

Modules complete in this genome
* CAM (Crassulacean acid metabolism), dark (M00168)
* CAM (Crassulacean acid metabolism), light (M00169)
